Glucosinolate biosynthesis in Alkaliphilus oremlandii (strain OhILAs)
Subsystem of Path2Models BMID000000140821, a genome-scale metabolic model of Alkaliphilus oremlandii (strain OhILAs). It holds 3 reactions and 3 genes.
The model assigns no subsystems; reactions are grouped by the KEGG pathway of their KEGG reaction, so a group may be only a fragment of its pathway. Arrows are two-way because the pipeline did not curate directions.

1. L-Valine:2-oxoglutarate aminotransferase (MNXR32586_i), EC 2.6.1.42, 2.6.1.6
   3-methyl-2-oxobutanoate + L-glutamate <=> L-valine zwitterion + 2-oxoglutarate  (intracellular)
   Genes: Clos_0407 or Clos_2492 or MetaCyc_GHBG_422_MONOMER

2. L-Isoleucine:2-oxoglutarate aminotransferase (MNXR31743_i), EC 2.6.1.42, 2.6.1.67
   2-oxoglutarate + L-isoleucine zwitterion <=> (S)-3-methyl-2-oxovalerate + L-glutamate  (intracellular)
   Genes: Clos_0407 or Clos_2492 or MetaCyc_GHBG_422_MONOMER

3. L-Leucine:2-oxoglutarate aminotransferase (MNXR31792_i), EC 2.6.1.42, 2.6.1.6, 2.6.1.67
   4-methyl-2-oxopentanoate + L-glutamate <=> L-leucine zwitterion + 2-oxoglutarate  (intracellular)
   Genes: Clos_0407 or Clos_2492 or MetaCyc_GHBG_422_MONOMER

Genes: Clos_0407, Clos_2492, MetaCyc_GHBG_422_MONOMER